iPC815 (pascalaldo/bigg_models_data), a genome-scale metabolic model of an organism or community that the file does not name: subsystems with one or two reactions
The model file names no subsystems; reactions are grouped by the subsystem or pathway that their identifiers have in BiGG, VMH, KEGG or MetaCyc, so a group may be only a fragment of its pathway.

- trans-Aconitate + S-Adenosyl-L-methionine → E-3-carboxy-2-pentenedioate 6-methyl ester + S-Adenosyl-L-homocysteine in the cytosol. Trans-aconitate methyltransferase (EC 2.1.1.144), encoded by YPO2509.
Subsystem: Alternate Carbon

- Betaine aldehyde + H2O + NAD+ → Glycine betaine + 2 H+ + NADH in the cytosol. betaine-aldehyde dehydrogenase (EC 1.2.1.8), encoded by YPO1166.
Subsystem: Glycine, serine and threonine metabolism

- Betaine aldehyde + H2O + NADP+ → Glycine betaine + 2 H+ + NADPH in the cytosol. betaine-aldehyde dehydrogenase (EC 1.2.1.8), encoded by YPO1166.
Subsystem: Alternate Carbon and Nitrogen source, Amines and Polyamines Metabolism

- 2 Hydrogen peroxide → 2 H2O + O2 in the cytosol. catalase (EC 1.11.1.21, 1.11.1.6), encoded by YPO1207 or YPO3319.
- 2 H+ + 2 Superoxide anion → Hydrogen peroxide + O2 in the cytosol. superoxide dismutase (EC 1.15.1.1), encoded by YPO4061.
Subsystem: ROS Detoxification

- Hydrogen cyanide + Thiosulfate → H+ + Sulfite + Thiocyanate in the cytosol. Cyanide sulfurtransferase (EC 2.8.1.1), encoded by YPO0122.
Subsystem: Sulfite metabolism

- Glyoxylate + H+ + NADH → Glycolate + NAD+ in the cytosol. Glycolate dehydrogenase (NAD) (EC 1.1.1.26, 1.1.1.29, 1.1.1.79), encoded by YPO4078.
- Glyoxylate + H+ + NADPH → Glycolate + NADP+ in the cytosol. Glycolate dehydrogenase (NADP) (EC 1.1.1.79), encoded by YPO4078.
Subsystem: Glyoxylate Metabolism

- CO2 + H2O ⇌ H+ + Bicarbonate in the cytosol. HCO3 equilibration reaction; carbonic anhydrase (EC 4.2.1.1), encoded by YPO3407.
Subsystem: Butanoate metabolism

- Hexadecenoyl-CoA (n-C16:1CoA) → trans-Hexadec-2-enoyl-CoA in the cytosol. hexadecenoyl-coa cis-trans isomerization, encoded by YPO3766.
Subsystem: Fatty acid oxidation

- cis-2-Methylaconitate + H2O → methylisocitrate in the cytosol. 2-methylisocitrate dehydratase, encoded by YPO3415.
Subsystem: Propanoate metabolism

- ATP + H2O → ADP + H+ + Phosphate in the cytosol. nucleoside-triphosphatase (ATP) (EC 3.6.1.15, 3.6.1.3, 3.6.1.5), encoded by YPO0365.
Subsystem: Biomass and maintenance functions

- ATP + Diphosphate ⇌ ADP + Inorganic triphosphate in the cytosol. polyphosphate kinase, encoded by YPO2836.
- ATP + Phosphate ⇌ ADP + Diphosphate in the cytosol. polyphosphate kinase, encoded by YPO2836.
Subsystem: Respiration

- 5-amino-1-(5-phospho-D-ribosyl)imidazole-4-carboxylate + L-Aspartate + ATP → (S)-2-[5-Amino-1-(5-phospho-D-ribosyl)imidazole-4-carboxamido]succinate + ADP + H+ + Phosphate in the cytosol. phosphoribosylaminoimidazolesuccinocarboxamide synthase, encoded by YPO3059.
Subsystem: Purine synthesis

- ATP + H2O + Selenide → AMP + Phosphate + Selenophosphate in the cytosol. Selenophosphate synthase (EC 2.7.9.3), encoded by YPO2164.
Subsystem: Selenoamino acid metabolism

- Hydrogen peroxide + Reduced thioredoxin → 2 H2O + Oxidized thioredoxin in the cytosol. hydrogen peroxide reductase (thioredoxin) (EC 1.11.1.15, 1.11.1.16), encoded by (YPO3064 and YPO3270) or (YPO3064 and YPO3868).
Subsystem: Cofactor and Prosthetic Group Metabolism

- L-Allo-threonine → acetaldehyde + Glycine in the cytosol. L-allo-Threonine Aldolase, encoded by YPO2907 or YPO1357.
- L-Threonine ⇌ acetaldehyde + Glycine in the cytosol. Threonine aldolase, encoded by YPO2907 or YPO1357.
Subsystem: Glycine, serine, alanine, and threonine metabolism

- ATP + Deamino-NAD+ + L-Glutamine + H2O → AMP + L-Glutamate + H+ + NAD+ + Diphosphate in the cytosol. Nicotinate-mononucleotide adenylyltransferase (EC 6.3.5.1), encoded by YPO2912.
Subsystem: NAD Metabolism

- 2,3-diketo-5-methylthio-1-phosphopentane + H2O → 1,2-Dihydroxy-5-(methylthio)pent-1-en-3-one + Phosphate in the cytosol. enolase-phosphatase E1 (EC 3.1.3.77), no gene assigned.
- 1,2-Dihydroxy-5-(methylthio)pent-1-en-3-one + O2 → 2-keto-4-methylthiobutyrate + Formate + 2 H+ in the cytosol. 1;2-dihydroxy-3-keto-5-methylthiopentene dioxygenase (EC 1.13.11.54), no gene assigned.
Subsystem: Methionine Salvage

- isochorismate → pyruvate + salicylate in the cytosol. salicylate synthase (EC 4.2.99.21), encoded by YPO1916.
Subsystem: siderophore biosynthesis

- CMP + CTP ⇌ 2 CDP in the cytosol. adenylate kinase, encoded by YPO3118.
Subsystem: Nucleotides

- Trimetaphosphate P3O9 + Ttp ⇌ 2 Tdp in the cytosol. adenylate kinase, encoded by YPO3118.
- dTMP + Ttp ⇌ dTDP + Tdp in the cytosol. adenylate kinase, encoded by YPO3118.
Subsystem: Purine metabolism

- CDP-4-keto-6-deoxy-D-glucose + H+ + NADPH → CDP-4-keto-3;6-dideoxy-D-glucose + H2O + NADP+ in the cytosol. CDP-4-keto-6-deoxy-D-glucose-3-dehydrase, encoded by YPO3113.
Subsystem: Nucleotide sugars metabolism

- iron [extracellular] ⇌ iron [periplasm]. iron transporter, encoded by (YPO1310 and YPO1311 and YPO1312) or (YPO2958 and YPO2959 and YPO2960) or (YPO2439 and YPO2440 and YPO2441 and YPO2442) or YPO1913 or YPO1914.
- iron [periplasm] ⇌ iron [cytosol]. iron transporter, encoded by (YPO1310 and YPO1311 and YPO1312) or (YPO2958 and YPO2959 and YPO2960) or (YPO2439 and YPO2440 and YPO2441 and YPO2442) or YPO1913 or YPO1914.
Subsystem: iron metabolism

- H2O + stachyose ⇌ D-Galactose + raffinose in the cytosol. STACHGALACT (EC 3.2.1.22, 3.2.1.26), encoded by YPO1581.
Subsystem: Galactose metabolism